A KEGG organism pathway
Organism: Enterobacter sp. HK169 (Prokaryotes > Bacteria > Enterobacteria > Enterobacter)
The steps and any description are KEGG's general ones. This genome's genes are matched to them by orthology.
Only part of this genome's gene assignments is listed here.

Genes:
  rnc (EnteroDNA1_01691): ribonuclease III [K03685; EC 3.1.26.3]
  orn (EnteroDNA1_03169): oligoribonuclease [K13288; EC 3.1.-.-]

Name of this pathway: Ribosome biogenesis in eukaryotes - Enterobacter sp. HK169
KEGG pathway enhk03008
Class: Genetic Information Processing > Translation
